Valine, leucine and isoleucine biosynthesis in Stigmatella aurantiaca (strain DW4/3-1)
Subsystem of Path2Models BMID000000141424, a genome-scale metabolic model of Stigmatella aurantiaca (strain DW4/3-1). It holds 24 reactions and 28 genes.
The model assigns no subsystems; reactions are grouped by the KEGG pathway of their KEGG reaction, so a group may be only a fragment of its pathway. Arrows are two-way because the pipeline did not curate directions.

1. R03898 (MNXR15483_i), EC 4.2.1.35
   H2O + citraconate(2-) <=> D-erythro-3-methylmalate(2-)  (intracellular)
   Genes: STAUR_3606 or STAUR_3607
   KEGG R03898

2. (2R,3S)-3-methylmalate:NAD+ oxidoreductase (MNXR14719_i), EC 1.1.1.85, 1.1.1.n5
   NADH(2-) + CO(2) + 2-oxobutanoate <=> D-erythro-3-methylmalate(2-) + NAD(+)  (intracellular)
   Genes: STAUR_3605 or STAUR_4874
   KEGG R00994

3. 3-Isopropylmalate:NAD+ oxidoreductase (MNXR3132_i), EC 1.1.1.85
   H(+) + NADH(2-) + (2S)-2-isopropyl-3-oxosuccinate(2-) <=> NAD(+) + (2R,3S)-3-isopropylmalate(2-)  (intracellular)
   Genes: STAUR_3605 or STAUR_4874 or MetaCyc_GCZI_3605_MONOMER
   KEGG R04426

4. 3-Isopropylmalate hydro-lyase (MNXR3133_i), EC 4.2.1.33
   (2R,3S)-3-isopropylmalate(2-) <=> 2-isopropylmaleate(2-) + H2O  (intracellular)
   Genes: STAUR_3606 or STAUR_3607 or MetaCyc_GCZI_4872_MONOMER or MetaCyc_GCZI_3606_MONOMER or MetaCyc_GCZI_3607_MONOMER
   KEGG R04001

5. 2-Isopropylmalate hydro-lyase (MNXR3134_i), EC 4.2.1.33
   (2S)-2-isopropylmalate(2-) <=> 2-isopropylmaleate(2-) + H2O  (intracellular)
   Genes: STAUR_3606 or STAUR_3607 or MetaCyc_GCZI_4872_MONOMER or MetaCyc_GCZI_3606_MONOMER or MetaCyc_GCZI_3607_MONOMER
   KEGG R03968

6. L-leucine:NAD+ oxidoreductase (deaminating) (MNXR5732_i), EC 1.4.1.9
   H(+) + NADH(2-) + NH4(+) + 4-methyl-2-oxopentanoate <=> L-leucine zwitterion + H2O + NAD(+)  (intracellular)
   Genes: STAUR_0785 or STAUR_5122 or STAUR_6805
   KEGG R01088

7. L-Leucine:2-oxoglutarate aminotransferase (MNXR31792_i), EC 2.6.1.42, 2.6.1.6, 2.6.1.67
   4-methyl-2-oxopentanoate + L-glutamate <=> L-leucine zwitterion + 2-oxoglutarate  (intracellular)
   Genes: STAUR_0785 or STAUR_5122 or STAUR_6805 or MetaCyc_GCZI_785_MONOMER or MetaCyc_GCZI_5122_MONOMER or MetaCyc_GCZI_6805_MONOMER
   KEGG R01090

8. L-Valine:2-oxoglutarate aminotransferase (MNXR32586_i), EC 2.6.1.42, 2.6.1.6
   3-methyl-2-oxobutanoate + L-glutamate <=> L-valine zwitterion + 2-oxoglutarate  (intracellular)
   Genes: STAUR_0785 or STAUR_5122 or STAUR_6805 or MetaCyc_GCZI_785_MONOMER or MetaCyc_GCZI_5122_MONOMER or MetaCyc_GCZI_6805_MONOMER
   KEGG R01214

9. L-Isoleucine:2-oxoglutarate aminotransferase (MNXR31743_i), EC 2.6.1.42, 2.6.1.67
   2-oxoglutarate + L-isoleucine zwitterion <=> (S)-3-methyl-2-oxovalerate + L-glutamate  (intracellular)
   Genes: STAUR_0785 or STAUR_5122 or STAUR_6805 or MetaCyc_GCZI_785_MONOMER or MetaCyc_GCZI_5122_MONOMER or MetaCyc_GCZI_6805_MONOMER
   KEGG R02199

10. (R)-2,3-Dihydroxy-3-methylpentanoate hydro-lyase (MNXR1536_i), EC 4.2.1.9
   H2O + (S)-3-methyl-2-oxovalerate <=> (2R,3R)-2,3-dihydroxy-3-methylpentanoate  (intracellular)
   Genes: STAUR_2011 or MetaCyc_GCZI_2011_MONOMER
   KEGG R05070

11. (R)-2,3-Dihydroxy-3-methylpentanoate:NADP+ oxidoreductase (isomerizing) (MNXR15892_i), EC 1.1.1.86
   H(+) + (R)-3-hydroxy-3-methyl-2-oxopentanoate + NADPH <=> (2R,3R)-2,3-dihydroxy-3-methylpentanoate + NADP(+)  (intracellular)
   Genes: STAUR_6806
   KEGG R05068

12. (R)-2,3-Dihydroxy-3-methylbutanoate:NADP+ oxidoreductase (isomerizing) (MNXR15675_i), EC 1.1.1.86
   H(+) + 3-hydroxy-3-methyl-2-oxobutanoate + NADPH <=> NADP(+) + 2,3-dihydroxy-3-methylbutanoate  (intracellular)
   Genes: STAUR_6806
   KEGG R04440

13. 2,3-Dihydroxy-3-methylbutanoate hydro-lyase (MNXR1535_i), EC 4.2.1.9
   2,3-dihydroxy-3-methylbutanoate <=> H2O + 3-methyl-2-oxobutanoate  (intracellular)
   Genes: STAUR_2011 or MetaCyc_GCZI_2011_MONOMER
   KEGG R01209, R04441

14. acetyl-CoA:3-methyl-2-oxobutanoate C-acetyltransferase (thioester-hydrolysing, carboxymethyl-forming) (MNXR3135_i), EC 2.3.3.13, 4.1.3.12
   H2O + acetyl-CoA(4-) + 3-methyl-2-oxobutanoate <=> H(+) + CoA + (2S)-2-isopropylmalate(2-)  (intracellular)
   Genes: STAUR_3608 or STAUR_4873 or MetaCyc_GCZI_4873_MONOMER or MetaCyc_GCZI_3608_MONOMER
   KEGG R01213

15. L-Valine:pyruvate aminotransferase (MNXR5342_i), EC 2.6.1.66
   3-methyl-2-oxobutanoate + L-alanine zwitterion <=> L-valine zwitterion + pyruvate  (intracellular)
   Genes: STAUR_0785 or STAUR_5122 or STAUR_6805
   KEGG R01215

16. pyruvate:2-oxobutanoate acetaldehydetransferase (decarboxylating) (MNXR385_i), EC 2.2.1.6, 4.1.3.18
   H(+) + 2-oxobutanoate + pyruvate <=> (S)-2-hydroxy-2-ethyl-3-oxobutanoate + CO(2)  (intracellular)
   Genes: STAUR_5347 or STAUR_6803 or STAUR_6804 or MetaCyc_GCZI_5347_MONOMER or MetaCyc_GCZI_6803_MONOMER or MetaCyc_GCZI_6804_MONOMER
   KEGG R08648

17. (S)-2-Aceto-2-hydroxybutanoate:NADP+ oxidoreductase (isomerizing) (MNXR15893_i), EC 1.1.1.86, 5.4.99.3
   (S)-2-hydroxy-2-ethyl-3-oxobutanoate <=> (R)-3-hydroxy-3-methyl-2-oxopentanoate  (intracellular)
   Genes: STAUR_6806
   KEGG R05069

18. pyruvate:pyruvate acetaldehydetransferase (decarboxylating) (MNXR392_i), EC 2.2.1.6, 4.1.3.18
   H(+) + 2 pyruvate <=> CO(2) + 2-acetyllactate  (intracellular)
   Genes: STAUR_5347 or STAUR_6803 or STAUR_6804 or MetaCyc_GCZI_5347_MONOMER or MetaCyc_GCZI_6803_MONOMER or MetaCyc_GCZI_6804_MONOMER
   KEGG R00006, R00226

19. 2-Acetolactate methylmutase (MNXR6714_i), EC 1.1.1.86, 5.4.99.3
   3-hydroxy-3-methyl-2-oxobutanoate <=> 2-acetyllactate  (intracellular)
   Genes: STAUR_6806
   KEGG R03052, R05071

20. R01652 (MNXR3962_i), EC 1.1.1.85
   H(+) + (2S)-2-isopropyl-3-oxosuccinate(2-) <=> CO(2) + 4-methyl-2-oxopentanoate  (intracellular)
   Genes: STAUR_3605 or STAUR_4874
   KEGG R01652

21. L-Valine:NAD+ oxidoreductase(deaminating) (MNXR14818_i), EC 1.4.1.23, 1.4.1.9
   H(+) + NADH(2-) + NH4(+) + 3-methyl-2-oxobutanoate <=> L-valine zwitterion + H2O + NAD(+)  (intracellular)
   Genes: STAUR_0785 or STAUR_5122 or STAUR_6805
   KEGG R01434

22. L-Isoleucine:NAD+ oxidoreductase(deaminating) (MNXR14982_i), EC 1.4.1.9
   H2O + L-isoleucine zwitterion + NAD(+) <=> H(+) + NADH(2-) + NH4(+) + (S)-3-methyl-2-oxovalerate  (intracellular)
   Genes: STAUR_0785 or STAUR_5122 or STAUR_6805
   KEGG R02196

23. L-threonine ammonia-lyase (2-oxobutanoate-forming) (MNXR5058_i), EC 4.3.1.19
   NH4(+) + 2-oxobutanoate <=> L-threonine zwitterion  (intracellular)
   Genes: STAUR_6542
   KEGG R00996

24. (R)-2-Methylmalate hydro-lyase (MNXR7636_i), EC 4.2.1.35
   H2O + citraconate(2-) <=> D-citramalate(2-)  (intracellular)
   Genes: STAUR_3606 or STAUR_3607
   KEGG R03896

Genes: STAUR_6542, STAUR_0785, STAUR_5122, STAUR_6805, MetaCyc_GCZI_785_MONOMER, MetaCyc_GCZI_5122_MONOMER, MetaCyc_GCZI_6805_MONOMER, STAUR_3606, STAUR_3607, STAUR_3605, STAUR_4874, STAUR_6806, MetaCyc_GCZI_4872_MONOMER, MetaCyc_GCZI_3606_MONOMER, MetaCyc_GCZI_3607_MONOMER, MetaCyc_GCZI_3605_MONOMER, STAUR_3608, STAUR_4873, MetaCyc_GCZI_4873_MONOMER, MetaCyc_GCZI_3608_MONOMER, STAUR_2011, MetaCyc_GCZI_2011_MONOMER, STAUR_5347, STAUR_6803, STAUR_6804, MetaCyc_GCZI_5347_MONOMER, MetaCyc_GCZI_6803_MONOMER, MetaCyc_GCZI_6804_MONOMER